One subsystem of Lactobacillus kunkeei strain LAdo (Tjmoutinho/Lactobacillus), a genome-scale metabolic model of Apilactobacillus kunkeei: 8 reactions and 6 genes.
The model file names no subsystems; reactions are grouped by the subsystem or pathway that their identifiers have in BiGG, VMH, KEGG or MetaCyc, so a group may be only a fragment of its pathway.

reaction | equation | compartment | EC | gene rule | PMID
sn-Glycero-3-phosphocholine glycerophosphohydrolase | H2O + Glycerophosphocholine -> H+ + Glycerol-3-phosphate + Choline | cytosol | 3.1.4.2, 3.1.4.46 | 148814_._14_._peg_._1206 | -
sn-Glycerol-3-phosphate:NADP+ 2-oxidoreductase | NADP + Glycerol-3-phosphate <-> NADPH + H+ + Glycerone-phosphate | cytosol | 1.1.1.94 | 148814_._14_._peg_._347 or 148814_._14_._peg_._347 | -
sn-Glycerol-3-phosphate:NAD+ 2-oxidoreductase | NAD + Glycerol-3-phosphate <-> NADH + H+ + Glycerone-phosphate | cytosol | 1.1.1.8, 1.1.1.94 | 148814_._14_._peg_._347 or 148814_._14_._peg_._347 | -
sn-Glycero-3-phosphoethanolamine glycerophosphohydrolase | H2O + Glycerophosphoethanolamine <-> H+ + Glycerol-3-phosphate + Aminoethanol | cytosol | 3.1.4.2, 3.1.4.46 | 148814_._14_._peg_._1206 | -
CTP:sn-glycerol-3-phosphate cytidylyltransferase | CTP + Glycerol-3-phosphate <-> PPi + CDPglycerol | cytosol | 2.7.7.39 | 148814_._14_._peg_._873 | -
ethanolamine ammonia-lyase (acetaldehyde-forming) | Aminoethanol <-> NH3 + Acetaldehyde | cytosol | 4.3.1.7 | 148814_._14_._peg_._179 | -
ATP:choline phosphotransferase | ATP + Choline <-> ADP + H+ + Phosphocholine | cytosol | 2.7.1.32 | 148814_._14_._peg_._613 | -
CTP:ethanolamine-phosphate cytidylyltransferase | CTP + Phosphoethanolamine <-> PPi + CDPethanolamine | cytosol | 2.7.7.14 | 148814_._14_._peg_._565 | -

Subsystem: Glycerophospholipid metabolism